One subsystem of KBase model GCF_000092865.1, a genome-scale metabolic model of Cellulomonas flavigena DSM 20109: 3 reactions and 3 genes.
The model file names no subsystems; reactions are grouped by the subsystem or pathway that their identifiers have in BiGG, VMH, KEGG or MetaCyc, so a group may be only a fragment of its pathway.

1. UDP-N-acetylmuramate:L-alanine ligase (ADP-forming), EC 6.3.2.8
   ATP + L-Alanine + UDP-MurNAc -> ADP + Phosphate + H+ + UDP-N-acetylmuramoyl-L-alanine  (cytosol)
   Genes: CFLA_RS08050

2. UDP-N-acetylmuramoyl-L-alanine:D-glutamate ligase(ADP-forming), EC 6.3.2.9
   ATP + D-Glutamate + UDP-N-acetylmuramoyl-L-alanine -> ADP + Phosphate + H+ + UDP-N-acetylmuramoyl-L-alanyl-D-glutamate  (cytosol)
   Genes: CFLA_RS08040

3. glutamate racemase, EC 5.1.1.3
   L-Glutamate <-> D-Glutamate  (cytosol)
   Genes: CFLA_RS06655

Subsystem: D-Glutamine and D-glutamate metabolism